bin_197 (David-Lee86/min-com-choc): purine deoxyribonucleosides salvage
Organism: an organism or community that the file does not name
6 reactions and 2 genes.

- 2'-deoxyguanosine + ATP => H+ + dGMP + ADP in the cytosol. deoxynucleoside kinase, encoded by bin_197_contig6_133508_134095_-.
- ATP + dGMP <=> ADP + dGDP in the cytosol. ATP:(d)GMP phosphotransferase, no gene assigned.
- ATP + dGDP => ADP + dGTP in the cytosol. ATP:nucleoside-diphosphate phosphatransferase, encoded by bin_197_contig2_270226_270648_+.
- 2'-deoxyadenosine + ATP => H+ + dAMP + ADP in the cytosol. deoxynucleoside kinase, encoded by bin_197_contig6_133508_134095_-.
- ATP + dAMP => ADP + dADP in the cytosol. ATP:AMP phosphotransferase, no gene assigned.
- ATP + dADP => ADP + dATP in the cytosol. ATP:nucleoside-diphosphate phosphatransferase, encoded by bin_197_contig2_270226_270648_+.